Carbon fixation in photosynthetic organisms in Burkholderia mallei (strain NCTC 10247)
Subsystem of Path2Models BMID000000140227, a genome-scale metabolic model of Burkholderia mallei (strain NCTC 10247). It holds 18 reactions and 35 genes.
The model assigns no subsystems; reactions are grouped by the KEGG pathway of their KEGG reaction, so a group may be only a fragment of its pathway. Arrows are two-way because the pipeline did not curate directions.

1. D-fructose-1,6-bisphosphate D-glyceraldehyde-3-phosphate-lyase (glycerone-phosphate-forming), EC 4.1.2.13
   D-fructofuranose 1,6-bisphosphate(4-) <=> D-glyceraldehyde 3-phosphate + glycerone phosphate  (intracellular)
   Genes: BMA10247_0040 or MetaCyc_GH97_5378_MONOMER or MetaCyc_GH97_2485_MONOMER or MetaCyc_GH97_40_MONOMER

2. D-glyceraldehyde-3-phosphate:NAD+ oxidoreductase (phosphorylating), EC 1.2.1.12, 1.2.1.13, 1.2.1.59
   H(+) + NADH(2-) + 3-phosphonato-D-glyceroyl phosphate(4-) <=> D-glyceraldehyde 3-phosphate + NAD(+) + phosphate  (intracellular)
   Genes: BMA10247_3318 or MetaCyc_GH97_3304_MONOMER

3. D-glyceraldehyde-3-phosphate aldose-ketose-isomerase, EC 5.3.1.1
   glycerone phosphate <=> D-glyceraldehyde 3-phosphate  (intracellular)
   Genes: BMA10247_0410 or MetaCyc_GH97_410_MONOMER

4. Sedoheptulose-7-phosphate:D-glyceraldehyde-3-phosphate glycolaldehyde transferase, EC 2.2.1.1
   sedoheptulose 7-phosphate(2-) + D-glyceraldehyde 3-phosphate <=> D-xylulose 5-phosphate(2-) + D-ribose 5-phosphate  (intracellular)
   Genes: BMA10247_1404 or BMA10247_1405 or BMA10247_3317 or MetaCyc_GH97_1400_MONOMER or MetaCyc_GH97_3303_MONOMER

5. D-ribose-5-phosphate aldose-ketose-isomerase, EC 5.3.1.20, 5.3.1.6
   D-ribulose 5-phosphate(2-) <=> D-ribose 5-phosphate  (intracellular)
   Genes: BMA10247_1017 or BMA10247_A2077 or MetaCyc_GH97_1014_MONOMER or MetaCyc_GH97_5596_MONOMER

6. D-Ribulose-5-phosphate 3-epimerase, EC 5.1.3.1
   D-xylulose 5-phosphate(2-) <=> D-ribulose 5-phosphate(2-)  (intracellular)
   Genes: BMA10247_A1908 or MetaCyc_GH97_5427_MONOMER

7. D-Fructose 6-phosphate:D-glyceraldehyde-3-phosphate glycolaldehyde transferase, EC 2.2.1.1
   D-xylulose 5-phosphate(2-) + D-erythrose 4-phosphate(2-) <=> D-glyceraldehyde 3-phosphate + beta-D-fructofuranose 6-phosphate(2-)  (intracellular)
   Genes: BMA10247_1404 or BMA10247_1405 or BMA10247_3317 or MetaCyc_GH97_1400_MONOMER or MetaCyc_GH97_3303_MONOMER

8. D-glyceraldehyde-3-phosphate:NADP+ oxidoreductase (phosphorylating), EC 1.2.1.13, 1.2.1.59
   H(+) + 3-phosphonato-D-glyceroyl phosphate(4-) + NADPH <=> NADP(+) + D-glyceraldehyde 3-phosphate + phosphate  (intracellular)
   Genes: BMA10247_3318 or MetaCyc_GH97_4433_MONOMER

9. (S)-Malate:NADP+ oxidoreductase(oxaloacetate-decarboxylating), EC 1.1.1.38, 1.1.1.39, 1.1.1.40, 4.1.1.3
   CO(2) + pyruvate + NADPH <=> NADP(+) + (S)-malate  (intracellular)
   Genes: BMA10247_3309 or BMA10247_3524 or MetaCyc_GH97_4408_MONOMER or MetaCyc_GH97_3507_MONOMER

10. (S)-malate:NAD+ oxidoreductase, EC 1.1.1.299, 1.1.1.37, 1.1.1.38
   H(+) + NADH(2-) + oxaloacetate <=> NAD(+) + (S)-malate  (intracellular)
   Genes: BMA10247_A0497 or MetaCyc_GH97_4030_MONOMER

11. (S)-malate:NAD+ oxidoreductase (decarboxylating), EC 1.1.1.38, 1.1.1.39, 1.1.1.40, 4.1.1.3
   NAD(+) + (S)-malate <=> NADH(2-) + CO(2) + pyruvate  (intracellular)
   Genes: BMA10247_3309 or BMA10247_3524 or MetaCyc_GH97_4408_MONOMER or MetaCyc_GH97_3295_MONOMER

12. phosphate:oxaloacetate carboxy-lyase (adding phosphate;phosphoenolpyruvate-forming), EC 4.1.1.31
   H(+) + oxaloacetate + phosphate <=> CO(2) + H2O + phosphoenolpyruvate  (intracellular)
   Genes: BMA10247_1599 or BMA10247_0533

13. ATP:oxaloacetate carboxy-lyase (transphosphorylating;phosphoenolpyruvate-forming), EC 4.1.1.49
   CO(2) + ADP + phosphoenolpyruvate <=> ATP + oxaloacetate  (intracellular)
   Genes: BMA10247_0533 or BMA10247_1599

14. (S)-malate:NADP+ oxidoreductase, EC 1.1.1.299, 1.1.1.82
   H(+) + oxaloacetate + NADPH <=> NADP(+) + (S)-malate  (intracellular)
   Genes: BMA10247_A0497 or MetaCyc_GH97_4408_MONOMER

15. L-Aspartate:2-oxoglutarate aminotransferase, EC 2.6.1.1
   oxaloacetate + L-glutamate <=> 2-oxoglutarate + L-aspartate(1-)  (intracellular)
   Genes: MetaCyc_GH97_2010_MONOMER

16. D-Fructose-1,6-bisphosphate 1-phosphohydrolase, EC 3.1.3.11
   H2O + D-fructofuranose 1,6-bisphosphate(4-) <=> beta-D-fructofuranose 6-phosphate(2-) + phosphate  (intracellular)
   Genes: BMA10247_0157 or BMA10247_A0142 or MetaCyc_GH97_157_MONOMER

17. Sedoheptulose 1,7-bisphosphate D-glyceraldehyde-3-phosphate-lyase, EC 4.1.2.-, 4.1.2.13
   D-erythrose 4-phosphate(2-) + glycerone phosphate <=> sedoheptulose 1,7-bisphosphate(4-)  (intracellular)
   Genes: BMA10247_0040

18. ATP:3-phospho-D-glycerate 1-phosphotransferase, EC 2.7.2.3
   3-phosphonato-D-glyceroyl phosphate(4-) + ADP <=> 3-phospho-D-glycerate + ATP  (intracellular)
   Genes: BMA10247_0037 or MetaCyc_GH97_37_MONOMER